Glutathione metabolism in an organism or community that the file does not name
Subsystem of BC01_08 (blhansen/GEM_method_review), a genome-scale metabolic model of an organism or community that the file does not name. It holds 5 reactions and 8 genes.
The model file names no subsystems; reactions are grouped by the subsystem or pathway that their identifiers have in BiGG, VMH, KEGG or MetaCyc, so a group may be only a fragment of its pathway.

reaction | equation | compartment | EC | gene rule | PMID
GTHP: glutathione peroxidase | 2 glutathionate(1-) + hydrogen peroxide → glutathione disulfide(2-) + 2 H2O | cytoplasm | - | HGNC:4553 or HGNC:4554 or HGNC:4556 or HGNC:9352 or HGNC:9353 | -
GTHPm: glutathione peroxidase, mitochondria | 2 glutathionate(1-) + hydrogen peroxide → glutathione disulfide(2-) + 2 H2O | mitochondrion | 1.11.1.9 | HGNC:4553 or HGNC:4556 or HGNC:9354 | -
r0568: (5-L-Glutamyl)-L-amino-acid 5-glutamyltransferase (cyclizing) Glutathione metabolism EC:2.3.2.4 | L-gamma-glutamyl-L-cysteinate(1-) → 5-oxoprolinate + L-cysteine | cytoplasm | 2.3.2.4 | HGNC:21705 | -
OPAHir: 5-Oxoproline amidohydrolase (ATP-hydrolysing) (ir) | 5-oxoprolinate + ATP(4-) + 2 H2O → ADP(3-) + L-glutamate(1-) + H+ + phosphate | cytoplasm | - | HGNC:8149 | -
GGLUCT: gamma-glutamylcyclotransferase | L-gamma-glutamyl-L-alanine [extracellular space] → 5-oxoprolinate [cytoplasm] + L-alanine [cytoplasm] | several | - | HGNC:21705 | -

Genes: HGNC:4553, HGNC:4554, HGNC:4556, HGNC:9352, HGNC:9353, HGNC:9354, HGNC:8149, HGNC:21705